D-arabinose degradation I in an organism or community that the file does not name
Subsystem of output_orthofinder_from_HS (PaulineGHG/aucomana), a genome-scale metabolic model of an organism or community that the file does not name. It holds 3 reactions and 3 genes.

reaction | equation | compartment | EC | gene rule | PMID
DARABALDOL-RXN: L-fuculose phosphate aldolase | D-ribulose 1-phosphate → glycolaldehyde + glycerone phosphate | cytosol | - | SF2814 | -
GLYCOLALD-DEHYDROG-RXN: aldehyde dehydrogenase A | glycolaldehyde + H2O + NAD+ → glycolate + NADH + 2 H+ | cytosol | - | SF1797 | -
DARABISOM-RXN: L-fucose isomerase | D-Arabinose ⇌ D-ribulose | cytosol | - | SF2816 | -

Genes: SF2814, SF2816, SF1797